One subsystem of 1496.3075.PATRIC.KEGGprot.bhi (csbl/cdifficile_diet_interactions), a genome-scale metabolic model of an organism or community that the file does not name: 4 reactions and 4 genes.
The model file names no subsystems; reactions are grouped by the subsystem or pathway that their identifiers have in BiGG, VMH, KEGG or MetaCyc, so a group may be only a fragment of its pathway.
Gene identifiers with a prefix, such as tli:Tlie_1391, appear to be sequence matches in KEGG and can belong to other species.

- L-Lysine ⇌ L-beta-Lysine in the cytosol. L-Lysine 2,3-aminomutase (EC 5.4.3.2), encoded by tli:Tlie_1391.
- Acetoacetate + Butyryl-CoA ⇌ Butyrate + Acetoacetyl-CoA in the cytosol. Butanoyl-CoA:acetoacetate CoA-transferase (EC 2.8.3.9), encoded by cdc:CD196_2518 or cdf:CD630_26780.
- 2,5-Diaminohexanoate + H2O + NAD ⇌ 2-Amino-5-oxohexanoate + NADH + NH3 + H+ in the cytosol. 2,5-Diaminohexanoate:NAD+ oxidoreductase (deaminating) (EC 1.4.1.12), encoded by cdf:CD630_04420.
- H2O + NADP + 2,5-Diaminohexanoate ⇌ NADPH + NH3 + H+ + 2-Amino-5-oxohexanoate in the cytosol. 2,5-Diaminohexanoate:NADP+ oxidoreductase (deaminating) (EC 1.4.1.12), encoded by cdf:CD630_04420.

Genes: tli:Tlie_1391, cdc:CD196_2518, cdf:CD630_26780, cdf:CD630_04420

Subsystem: Lysine degradation